One subsystem of Path2Models BMID000000141141, a genome-scale metabolic model of Agrobacterium radiobacter (strain K84 / ATCC BAA-868): 24 reactions and 36 genes.
The model assigns no subsystems; reactions are grouped by the KEGG pathway of their KEGG reaction, so a group may be only a fragment of its pathway. Arrows are two-way because the pipeline did not curate directions.

reaction | equation | compartment | EC | gene rule | PMID
R03898 | H2O + citraconate(2-) <-> D-erythro-3-methylmalate(2-) | intracellular | 4.2.1.35 | Arad_4434 or Arad_4906 | -
(2R,3S)-3-methylmalate:NAD+ oxidoreductase | NADH(2-) + CO(2) + 2-oxobutanoate <-> D-erythro-3-methylmalate(2-) + NAD(+) | intracellular | 1.1.1.85, 1.1.1.n5 | Arad_4909 | -
3-Isopropylmalate:NAD+ oxidoreductase | H(+) + NADH(2-) + (2S)-2-isopropyl-3-oxosuccinate(2-) <-> NAD(+) + (2R,3S)-3-isopropylmalate(2-) | intracellular | 1.1.1.85 | Arad_4909 | -
3-Isopropylmalate hydro-lyase | (2R,3S)-3-isopropylmalate(2-) <-> 2-isopropylmaleate(2-) + H2O | intracellular | 4.2.1.33 | Arad_4434 or Arad_4906 or MetaCyc_GHU8_3445_MONOMER or MetaCyc_GHU8_3820_MONOMER | -
2-Isopropylmalate hydro-lyase | (2S)-2-isopropylmalate(2-) <-> 2-isopropylmaleate(2-) + H2O | intracellular | 4.2.1.33 | Arad_4434 or Arad_4906 | -
L-leucine:NAD+ oxidoreductase (deaminating) | H(+) + NADH(2-) + NH4(+) + 4-methyl-2-oxopentanoate <-> L-leucine zwitterion + H2O + NAD(+) | intracellular | 1.4.1.9 | Arad_1408 or Arad_7347 or Arad_9740 | -
L-Leucine:2-oxoglutarate aminotransferase | 4-methyl-2-oxopentanoate + L-glutamate <-> L-leucine zwitterion + 2-oxoglutarate | intracellular | 2.6.1.42, 2.6.1.6, 2.6.1.67 | Arad_1408 or Arad_7347 or Arad_9740 or MetaCyc_GHU8_5996_MONOMER | -
L-Valine:2-oxoglutarate aminotransferase | 3-methyl-2-oxobutanoate + L-glutamate <-> L-valine zwitterion + 2-oxoglutarate | intracellular | 2.6.1.42, 2.6.1.6 | Arad_1408 or Arad_7347 or Arad_9740 or MetaCyc_GHU8_5996_MONOMER | -
L-Isoleucine:2-oxoglutarate aminotransferase | 2-oxoglutarate + L-isoleucine zwitterion <-> (S)-3-methyl-2-oxovalerate + L-glutamate | intracellular | 2.6.1.42, 2.6.1.67 | Arad_1408 or Arad_7347 or Arad_9740 or MetaCyc_GHU8_5996_MONOMER | -
(R)-2,3-Dihydroxy-3-methylpentanoate hydro-lyase | H2O + (S)-3-methyl-2-oxovalerate <-> (2R,3R)-2,3-dihydroxy-3-methylpentanoate | intracellular | 4.2.1.9 | Arad_2022 or Arad_3351 or Arad_3555 or Arad_8919 or MetaCyc_GHU8_5352_MONOMER or MetaCyc_GHU8_1557_MONOMER or MetaCyc_GHU8_2601_MONOMER or MetaCyc_GHU8_2757_MONOMER | -
(R)-2,3-Dihydroxy-3-methylpentanoate:NADP+ oxidoreductase (isomerizing) | H(+) + (R)-3-hydroxy-3-methyl-2-oxopentanoate + NADPH <-> (2R,3R)-2,3-dihydroxy-3-methylpentanoate + NADP(+) | intracellular | 1.1.1.86 | Arad_2866 | -
(R)-2,3-Dihydroxy-3-methylbutanoate:NADP+ oxidoreductase (isomerizing) | H(+) + 3-hydroxy-3-methyl-2-oxobutanoate + NADPH <-> NADP(+) + 2,3-dihydroxy-3-methylbutanoate | intracellular | 1.1.1.86 | Arad_2866 | -
2,3-Dihydroxy-3-methylbutanoate hydro-lyase | 2,3-dihydroxy-3-methylbutanoate <-> H2O + 3-methyl-2-oxobutanoate | intracellular | 4.2.1.9 | Arad_2022 or Arad_3351 or Arad_3555 or Arad_8919 or MetaCyc_GHU8_5352_MONOMER or MetaCyc_GHU8_1557_MONOMER or MetaCyc_GHU8_2601_MONOMER or MetaCyc_GHU8_2757_MONOMER | -
acetyl-CoA:3-methyl-2-oxobutanoate C-acetyltransferase (thioester-hydrolysing, carboxymethyl-forming) | H2O + acetyl-CoA(4-) + 3-methyl-2-oxobutanoate <-> H(+) + CoA + (2S)-2-isopropylmalate(2-) | intracellular | 2.3.3.13, 4.1.3.12 | Arad_1630 or Arad_3242 or Arad_7932 or MetaCyc_GHU8_4597_MONOMER or MetaCyc_GHU8_2515_MONOMER | -
L-Valine:pyruvate aminotransferase | 3-methyl-2-oxobutanoate + L-alanine zwitterion <-> L-valine zwitterion + pyruvate | intracellular | 2.6.1.66 | Arad_1408 or Arad_7347 or Arad_9740 | -
pyruvate:2-oxobutanoate acetaldehydetransferase (decarboxylating) | H(+) + 2-oxobutanoate + pyruvate <-> (S)-2-hydroxy-2-ethyl-3-oxobutanoate + CO(2) | intracellular | 2.2.1.6, 4.1.3.18 | Arad_2897 or Arad_2898 or Arad_3035 or MetaCyc_GHU8_4037_MONOMER or MetaCyc_GHU8_4598_MONOMER or MetaCyc_GHU8_2242_MONOMER or MetaCyc_GHU8_2243_MONOMER | -
(S)-2-Aceto-2-hydroxybutanoate:NADP+ oxidoreductase (isomerizing) | (S)-2-hydroxy-2-ethyl-3-oxobutanoate <-> (R)-3-hydroxy-3-methyl-2-oxopentanoate | intracellular | 1.1.1.86, 5.4.99.3 | Arad_2866 | -
pyruvate:pyruvate acetaldehydetransferase (decarboxylating) | H(+) + 2 pyruvate <-> CO(2) + 2-acetyllactate | intracellular | 2.2.1.6, 4.1.3.18 | Arad_2897 or Arad_2898 or Arad_3035 or MetaCyc_GHU8_4037_MONOMER or MetaCyc_GHU8_4598_MONOMER or MetaCyc_GHU8_2242_MONOMER or MetaCyc_GHU8_2243_MONOMER | -
2-Acetolactate methylmutase | 3-hydroxy-3-methyl-2-oxobutanoate <-> 2-acetyllactate | intracellular | 1.1.1.86, 5.4.99.3 | Arad_2866 | -
R01652 | H(+) + (2S)-2-isopropyl-3-oxosuccinate(2-) <-> CO(2) + 4-methyl-2-oxopentanoate | intracellular | 1.1.1.85 | Arad_4909 | -
L-Valine:NAD+ oxidoreductase(deaminating) | H(+) + NADH(2-) + NH4(+) + 3-methyl-2-oxobutanoate <-> L-valine zwitterion + H2O + NAD(+) | intracellular | 1.4.1.23, 1.4.1.9 | Arad_1408 or Arad_7347 or Arad_9740 | -
L-Isoleucine:NAD+ oxidoreductase(deaminating) | H2O + L-isoleucine zwitterion + NAD(+) <-> H(+) + NADH(2-) + NH4(+) + (S)-3-methyl-2-oxovalerate | intracellular | 1.4.1.9 | Arad_1408 or Arad_7347 or Arad_9740 | -
L-threonine ammonia-lyase (2-oxobutanoate-forming) | NH4(+) + 2-oxobutanoate <-> L-threonine zwitterion | intracellular | 4.3.1.19 | Arad_2061 or Arad_3781 or Arad_4426 or MetaCyc_GHU8_1589_MONOMER or MetaCyc_GHU8_2933_MONOMER or MetaCyc_GHU8_3438_MONOMER | -
(R)-2-Methylmalate hydro-lyase | H2O + citraconate(2-) <-> D-citramalate(2-) | intracellular | 4.2.1.35 | Arad_4434 or Arad_4906 | -

Subsystem: Valine, leucine and isoleucine biosynthesis